Folate biosynthesis in Mycobacterium tuberculosis H37Rv
Subsystem of Mycobacterium_tuberculosis_H37Rv_SEED_model (yw595/SEED), a genome-scale metabolic model of Mycobacterium tuberculosis H37Rv. It holds 13 reactions and 9 genes.
The model file names no subsystems; reactions are grouped by the subsystem or pathway that their identifiers have in BiGG, VMH, KEGG or MetaCyc, so a group may be only a fragment of its pathway.

1. chorismate:L-glutamine aminotransferase, EC 2.6.1.85
   L-Glutamine + Chorismate <-> L-Glutamate + ADC  (cytosol)
   Genes: (peg.13) or (peg.1007)

2. Tetrahydrofolate:L-glutamate gamma-ligase (ADP-forming), EC 6.3.2.17
   ATP + L-Glutamate + Tetrahydrofolate -> ADP + Phosphate + H+ + THF-L-glutamate  (cytosol)
   Genes: peg.2449

3. 7,8-dihydropteroate:L-glutamate ligase (ADP-forming), EC 6.3.2.17
   ATP + L-Glutamate + Dihydropteroate -> ADP + Phosphate + H+ + Dihydrofolate  (cytosol)
   Genes: peg.2449

4. 4-amino-4-deoxychorismate pyruvate-lyase, EC 4.1.3.38
   ADC -> Pyruvate + H+ + ABEE  (cytosol)
   Genes: peg.813

5. 2-Amino-4-hydroxy-6-hydroxymethyl-7,8-dihydropteridine:4-, EC 2.5.1.15
   ABEE + 6-hydroxymethyl dihydropterin <-> H2O + Dihydropteroate  (cytosol)
   Genes: peg.3611

6. 2-Amino-4-hydroxy-6-hydroxymethyl-7,8-dihydropteridine-, EC 2.5.1.15
   ABEE + 2-Amino-4-hydroxy-6-hydroxymethyl-7-8-dihydropteridinediphosphate -> PPi + Dihydropteroate  (cytosol)
   Genes: peg.3611

7. GTP 7,8-8,9-dihydrolase, EC 3.5.4.16
   H2O + GTP -> Formamidopyrimidine nucleoside triphosphate  (cytosol)
   Genes: peg.3612

8. Formamidopyrimidine nucleoside triphosphate 7,8-8,9-dihydrolase, EC 3.5.4.16
   H2O + Formamidopyrimidine nucleoside triphosphate <-> Formate + H+ + 2,5-Diaminopyrimidine nucleoside triphosphate  (cytosol)
   Genes: peg.3612

9. GTP 7,8-8,9-dihydrolase, EC 3.5.4.16
   2,5-Diaminopyrimidine nucleoside triphosphate <-> 2,5-Diamino-6-(5'-triphosphoryl-3',4'-trihydroxy-2'-oxopentyl)- amino-4-oxopyrimidine  (cytosol)
   Genes: peg.3612

10. 2-Amino-4-hydroxy-6-(erythro-1,2,3-trihydroxypropyl), EC 3.5.4.16
   2,5-Diamino-6-(5'-triphosphoryl-3',4'-trihydroxy-2'-oxopentyl)- amino-4-oxopyrimidine -> H2O + 7,8-Dihydroneopterin 3'-triphosphate  (cytosol)
   Genes: peg.3612

11. 2-Amino-4-hydroxy-6-(erythro-1,2,3-trihydroxypropyl), EC 3.1.3.1
   3 H2O + 7,8-Dihydroneopterin 3'-triphosphate -> 3 Phosphate + 3 H+ + Dihydroneopterin  (cytosol)
   Genes: GAPFILLING

12. 2-Amino-4-hydroxy-6-(D-erythro-1,2,3-trihydroxypropyl)-7,8-, EC 4.1.2.25
   Dihydroneopterin <-> Glycolaldehyde + 6-hydroxymethyl dihydropterin  (cytosol)
   Genes: peg.3610

13. ATP:2-amino-4-hydroxy-6-hydroxymethyl-7,8-dihydropteridine, EC 2.7.6.3
   ATP + 6-hydroxymethyl dihydropterin <-> AMP + 2-Amino-4-hydroxy-6-hydroxymethyl-7-8-dihydropteridinediphosphate  (cytosol)
   Genes: peg.3609